Retinol metabolism in Escherichia coli (strain K12 / W3110 / ATCC 27325 / DSM 5911)
Subsystem of Path2Models BMID000000140427, a genome-scale metabolic model of Escherichia coli (strain K12 / W3110 / ATCC 27325 / DSM 5911). It holds 2 reactions and 2 genes.
The model assigns no subsystems; reactions are grouped by the KEGG pathway of their KEGG reaction, so a group may be only a fragment of its pathway. Arrows are two-way because the pipeline did not curate directions.

- H(+) + NADH(2-) + retinal <=> all-trans-retinol + NAD(+) in the intracellular. retinol:NAD+ oxidoreductase (EC 1.1.1.1, 1.1.1.105), encoded by Y75_p0345 or Y75_p1454.
- H(+) + retinal + NADPH <=> all-trans-retinol + NADP(+) in the intracellular. retinol: NADP+ oxidoreductase (EC 1.1.1.-, 1.1.1.105, 1.1.1.300), encoded by Y75_p0345 or Y75_p1454.